One subsystem of S1SBMLmodel (Benjamin-Reyes-S/MitoCore-curation-workflow), a genome-scale metabolic model of Homo sapiens: 25 reactions and 17 genes.

- ATP [cytosol] + CoA [cytosol] + Hexadecanoic acid [cytosol] + 0.0167918 prot_pool pseudometabolite for unmeasured proteins [autoPACMEN] => AMP [cytosol] + Diphosphate [cytosol] + Palmitoyl-CoA [cytosol] + arm reaction metabolite for splitting of FACOAL160i [sMOMENT]. FACOAL160i ATP + Hexadecanoic acid + CoA --> AMP + Palmitoyl-CoA + Diphosphate (EC 6.2.1.3), encoded by ACSL6 or ACSBG2.
- Palmitoyl-CoA + L-Carnitine => CoA + L-Palmitoylcarnitine in the cytosol. C160CPT1 Palmitoyl-CoA + L-Carnitine --> CoA + L-Palmitoylcarnitine (EC 2.3.1.21), encoded by CPT1B or CPT1A or CPT1C.
- CoA + L-Palmitoylcarnitine => Palmitoyl-CoA + L-Carnitine in the cytosol. C160CPT1 Palmitoyl-CoA + L-Carnitine --> CoA + L-Palmitoylcarnitine (EC 2.3.1.21), encoded by CPT1B or CPT1A or CPT1C.
- L-Carnitine [cytosol] + L-Palmitoylcarnitine [mitochondrion] => L-Carnitine [mitochondrion] + L-Palmitoylcarnitine [cytosol]. r2435 carnitine carrier - Carnitine out, acyl carnitine in, encoded by SLC25A20.
- L-Carnitine [mitochondrion] + L-Palmitoylcarnitine [cytosol] => L-Carnitine [cytosol] + L-Palmitoylcarnitine [mitochondrion]. r2435 carnitine carrier - Carnitine out, acyl carnitine in, encoded by SLC25A20.
- CoA + L-Palmitoylcarnitine => Palmitoyl-CoA + L-Carnitine in the mitochondrion. C160CPT2 CoA + L-Palmitoylcarnitine --> Palmitoyl-CoA + L-Carnitine (EC 2.3.1.21), encoded by CPT2 or CPT1A or CPT1C or CPT1B.
- Palmitoyl-CoA + L-Carnitine => CoA + L-Palmitoylcarnitine in the mitochondrion. C160CPT2 CoA + L-Palmitoylcarnitine --> Palmitoyl-CoA + L-Carnitine (EC 2.3.1.21), encoded by CPT2 or CPT1A or CPT1C or CPT1B.
- ATP [cytosol] + CoA [cytosol] + Hexadecanoic acid [cytosol] + 0.000225836 Pseudo-metabolite of protein ENSG00000151726 [sMOMENT] + 0.0176023 prot_pool pseudometabolite for unmeasured proteins [autoPACMEN] => AMP [cytosol] + Diphosphate [cytosol] + Palmitoyl-CoA [cytosol] + arm reaction metabolite for splitting of FACOAL160i [sMOMENT]. FACOAL160i ATP + Hexadecanoic acid + CoA --> AMP + Palmitoyl-CoA + Diphosphate (EC 6.2.1.3), encoded by ACSL1.
- ATP [cytosol] + CoA [cytosol] + Hexadecanoic acid [cytosol] + 0.000225836 Pseudo-metabolite of protein ENSG00000123983 [sMOMENT] + 0.0181617 prot_pool pseudometabolite for unmeasured proteins [autoPACMEN] => AMP [cytosol] + Diphosphate [cytosol] + Palmitoyl-CoA [cytosol] + arm reaction metabolite for splitting of FACOAL160i [sMOMENT]. FACOAL160i ATP + Hexadecanoic acid + CoA --> AMP + Palmitoyl-CoA + Diphosphate (EC 6.2.1.3), encoded by ACSL3.
- ATP [cytosol] + CoA [cytosol] + Hexadecanoic acid [cytosol] + 0.000225836 Pseudo-metabolite of protein ENSG00000068366 [sMOMENT] + 0.0178835 prot_pool pseudometabolite for unmeasured proteins [autoPACMEN] => AMP [cytosol] + Diphosphate [cytosol] + Palmitoyl-CoA [cytosol] + arm reaction metabolite for splitting of FACOAL160i [sMOMENT]. FACOAL160i ATP + Hexadecanoic acid + CoA --> AMP + Palmitoyl-CoA + Diphosphate (EC 6.2.1.3), encoded by ACSL4.
- ATP [cytosol] + CoA [cytosol] + Hexadecanoic acid [cytosol] + 0.000225836 Pseudo-metabolite of protein ENSG00000103740 [sMOMENT] + 0.0183582 prot_pool pseudometabolite for unmeasured proteins [autoPACMEN] => AMP [cytosol] + Diphosphate [cytosol] + Palmitoyl-CoA [cytosol] + arm reaction metabolite for splitting of FACOAL160i [sMOMENT]. FACOAL160i ATP + Hexadecanoic acid + CoA --> AMP + Palmitoyl-CoA + Diphosphate (EC 6.2.1.3), encoded by ACSBG1.
- ATP [cytosol] + CoA [cytosol] + Hexadecanoic acid [cytosol] + 0.000225836 Pseudo-metabolite of protein ENSG00000197142 [sMOMENT] + 0.0171615 prot_pool pseudometabolite for unmeasured proteins [autoPACMEN] => AMP [cytosol] + Diphosphate [cytosol] + Palmitoyl-CoA [cytosol] + arm reaction metabolite for splitting of FACOAL160i [sMOMENT]. FACOAL160i ATP + Hexadecanoic acid + CoA --> AMP + Palmitoyl-CoA + Diphosphate (EC 6.2.1.3), encoded by ACSL5.
- ATP [cytosol] + CoA [cytosol] + Hexadecanoic acid [cytosol] + 0.000225836 Pseudo-metabolite of protein ENSG00000140284 [sMOMENT] + 0.015879 prot_pool pseudometabolite for unmeasured proteins [autoPACMEN] => AMP [cytosol] + Diphosphate [cytosol] + Palmitoyl-CoA [cytosol] + arm reaction metabolite for splitting of FACOAL160i [sMOMENT]. FACOAL160i ATP + Hexadecanoic acid + CoA --> AMP + Palmitoyl-CoA + Diphosphate (EC 6.2.1.3), encoded by SLC27A2.
- H2O [cytosol] + Diphosphate [cytosol] + 5.66531e-05 prot_pool pseudometabolite for unmeasured proteins [autoPACMEN] => H [cytosol] + 2 Orthophosphate [cytosol] + arm reaction metabolite for splitting of PPA [sMOMENT]. PPA Pyrophosphate+H2O-->2Orthophosphate (EC 3.6.1.1, 3.1.3.1, 3.1.3.2, 3.6.2.1), encoded by LHPP.
- H2O [cytosol] + Diphosphate [cytosol] + 1.9425e-06 Pseudo-metabolite of protein ENSG00000180817 [sMOMENT] + 6.34421e-05 prot_pool pseudometabolite for unmeasured proteins [autoPACMEN] => H [cytosol] + 2 Orthophosphate [cytosol] + arm reaction metabolite for splitting of PPA [sMOMENT]. PPA Pyrophosphate+H2O-->2Orthophosphate (EC 3.6.1.1, 3.1.3.1, 3.1.3.2, 3.6.2.1), encoded by PPA1.
- H2O [cytosol] + Diphosphate [cytosol] + 1.9425e-06 Pseudo-metabolite of protein ENSG00000138777 [sMOMENT] + 7.36597e-05 prot_pool pseudometabolite for unmeasured proteins [autoPACMEN] => H [cytosol] + 2 Orthophosphate [cytosol] + arm reaction metabolite for splitting of PPA [sMOMENT]. PPA Pyrophosphate+H2O-->2Orthophosphate (EC 3.6.1.1, 3.1.3.1, 3.1.3.2, 3.6.2.1), encoded by PPA2.
- H2O [cytosol] + Diphosphate [cytosol] + 1.9425e-06 Pseudo-metabolite of protein ENSG00000143363 [sMOMENT] + 9.75136e-05 prot_pool pseudometabolite for unmeasured proteins [autoPACMEN] => H [cytosol] + 2 Orthophosphate [cytosol] + arm reaction metabolite for splitting of PPA [sMOMENT]. PPA Pyrophosphate+H2O-->2Orthophosphate (EC 3.6.1.1, 3.1.3.1, 3.1.3.2, 3.6.2.1), encoded by PRUNE1.
- H2O [mitochondrion] + Diphosphate [mitochondrion] + 5.66531e-05 prot_pool pseudometabolite for unmeasured proteins [autoPACMEN] => H [mitochondrion] + 2 Orthophosphate [mitochondrion] + arm reaction metabolite for splitting of PPAm forward [sMOMENT]. PPAm Pyrophosphate+H2O-->2Orthophosphate (EC 3.6.1.1, 3.1.3.1, 3.1.3.2, 3.6.2.1), encoded by LHPP.
- H [mitochondrion] + 2 Orthophosphate [mitochondrion] + 0.000104534 prot_pool pseudometabolite for unmeasured proteins [autoPACMEN] => H2O [mitochondrion] + Diphosphate [mitochondrion] + arm reaction metabolite for splitting of PPAm [sMOMENT]. PPAm Pyrophosphate+H2O-->2Orthophosphate (EC 3.6.1.1, 3.1.3.1, 3.1.3.2, 3.6.2.1), encoded by LHPP.
- H2O [mitochondrion] + Diphosphate [mitochondrion] + 1.9425e-06 Pseudo-metabolite of protein ENSG00000138777 [sMOMENT] + 7.36597e-05 prot_pool pseudometabolite for unmeasured proteins [autoPACMEN] => H [mitochondrion] + 2 Orthophosphate [mitochondrion] + arm reaction metabolite for splitting of PPAm forward [sMOMENT]. PPAm Pyrophosphate+H2O-->2Orthophosphate (EC 3.6.1.1, 3.1.3.1, 3.1.3.2, 3.6.2.1), encoded by PPA2.
- H [mitochondrion] + 2 Orthophosphate [mitochondrion] + 3.58423e-06 Pseudo-metabolite of protein ENSG00000138777 [sMOMENT] + 0.000135914 prot_pool pseudometabolite for unmeasured proteins [autoPACMEN] => H2O [mitochondrion] + Diphosphate [mitochondrion] + arm reaction metabolite for splitting of PPAm [sMOMENT]. PPAm Pyrophosphate+H2O-->2Orthophosphate (EC 3.6.1.1, 3.1.3.1, 3.1.3.2, 3.6.2.1), encoded by PPA2.
- H2O [mitochondrion] + Diphosphate [mitochondrion] + 1.9425e-06 Pseudo-metabolite of protein ENSG00000143363 [sMOMENT] + 9.75136e-05 prot_pool pseudometabolite for unmeasured proteins [autoPACMEN] => H [mitochondrion] + 2 Orthophosphate [mitochondrion] + arm reaction metabolite for splitting of PPAm forward [sMOMENT]. PPAm Pyrophosphate+H2O-->2Orthophosphate (EC 3.6.1.1, 3.1.3.1, 3.1.3.2, 3.6.2.1), encoded by PRUNE1.
- H [mitochondrion] + 2 Orthophosphate [mitochondrion] + 3.58423e-06 Pseudo-metabolite of protein ENSG00000143363 [sMOMENT] + 0.000179928 prot_pool pseudometabolite for unmeasured proteins [autoPACMEN] => H2O [mitochondrion] + Diphosphate [mitochondrion] + arm reaction metabolite for splitting of PPAm [sMOMENT]. PPAm Pyrophosphate+H2O-->2Orthophosphate (EC 3.6.1.1, 3.1.3.1, 3.1.3.2, 3.6.2.1), encoded by PRUNE1.
- H2O [mitochondrion] + Diphosphate [mitochondrion] + 1.9425e-06 Pseudo-metabolite of protein ENSG00000180817 [sMOMENT] + 6.34421e-05 prot_pool pseudometabolite for unmeasured proteins [autoPACMEN] => H [mitochondrion] + 2 Orthophosphate [mitochondrion] + arm reaction metabolite for splitting of PPAm forward [sMOMENT]. PPAm Pyrophosphate+H2O-->2Orthophosphate (EC 3.6.1.1, 3.1.3.1, 3.1.3.2, 3.6.2.1), encoded by PPA1.
- H [mitochondrion] + 2 Orthophosphate [mitochondrion] + 3.58423e-06 Pseudo-metabolite of protein ENSG00000180817 [sMOMENT] + 0.000117061 prot_pool pseudometabolite for unmeasured proteins [autoPACMEN] => H2O [mitochondrion] + Diphosphate [mitochondrion] + arm reaction metabolite for splitting of PPAm [sMOMENT]. PPAm Pyrophosphate+H2O-->2Orthophosphate (EC 3.6.1.1, 3.1.3.1, 3.1.3.2, 3.6.2.1), encoded by PPA1.

Subsystem: Carnitine shuttle